One subsystem of AGORA 1.03 Achromobacter xylosoxidans A8, a genome-scale metabolic model of Achromobacter xylosoxidans A8: 161 reactions and 129 genes (part 2 of 2).

- 6-methyl-trans-oct-2-enoyl-ACP + H+ + NADH → 6-methyl-octanoyl-ACP + NAD+ in the cytosol. 6-methyl-trans-oct-2-enoyl-ACPNAD+ oxidoreductase (A-specific), encoded by g.3268.peg.6748 or g.3268.peg.4916.
- 4-methyl-trans-hex-2-enoyl-ACP + H+ + NADH → 4-methyl-hexanoyl-ACP + NAD+ in the cytosol. 4-methyl-trans-hex-2-enoyl-ACPNAD+ oxidoreductase (A-specific), encoded by g.3268.peg.4916 or g.3268.peg.6748.
- 4-methyl-pentanoyl-ACP + H+ + Malonyl-[acyl-carrier protein] → 6-methyl-3-oxo-heptanoyl-ACP + acyl carrier protein + CO2 in the cytosol. 4-methyl-pentanoyl-ACPmalonyl-[acyl-carrier-protein] C-acyltransferase (decarboxylating), encoded by (g.3268.peg.322) and (g.3268.peg.824).
- 6-methyl-3-oxo-heptanoyl-ACP + H+ + NADPH ⇌ 6-methyl-3-hydroxy-heptanoyl-ACP + NADP+ in the cytosol. 6-methyl-3-oxo-heptanoyl-ACPNADP+ oxidoreductase, encoded by g.3268.peg.180 or g.3268.peg.2961 or g.3268.peg.4777 or g.3268.peg.4384 or g.3268.peg.3805 or g.3268.peg.885 or g.3268.peg.4436 or g.3268.peg.327 or g.3268.peg.4623 or g.3268.peg.6438 or g.3268.peg.2886 or g.3268.peg.1673 or g.3268.peg.1227 or g.3268.peg.2476 or g.3268.peg.3635 or g.3268.peg.690 or g.3268.peg.4487 or g.3268.peg.3320 or g.3268.peg.4730 or g.3268.peg.6089 or g.3268.peg.5762 or g.3268.peg.6054 or g.3268.peg.5514 or g.3268.peg.6046 or g.3268.peg.4822 or g.3268.peg.3391 or g.3268.peg.3390 or g.3268.peg.3677 or g.3268.peg.3238 or g.3268.peg.1232 or g.3268.peg.5143 or g.3268.peg.3952 or g.3268.peg.4050 or g.3268.peg.5407 or g.3268.peg.5008 or g.3268.peg.4424 or g.3268.peg.6427 or g.3268.peg.1639 or g.3268.peg.1204 or g.3268.peg.2036 or g.3268.peg.2582 or g.3268.peg.4829 or g.3268.peg.4955 or g.3268.peg.5774 or g.3268.peg.4432 or g.3268.peg.4573 or g.3268.peg.2824 or g.3268.peg.405 or g.3268.peg.1434 or g.3268.peg.632 or g.3268.peg.2754.
- Butyryl-ACP (n-C4:0ACP) + H+ + Malonyl-[acyl-carrier protein] → 3-Oxohexanoyl-[acyl-carrier protein] + acyl carrier protein + CO2 in the cytosol. 3-oxoacyl-[acyl-carrier-protein] synthase (n-C6:0) (EC 2.3.1.86), encoded by (g.3268.peg.322) and (g.3268.peg.824).
- 3-Oxohexanoyl-[acyl-carrier protein] + H+ + NADPH ⇌ (R)-3-Hydroxyhexanoyl-[acyl-carrier protein] + NADP+ in the cytosol. 3-oxoacyl-[acyl-carrier-protein] reductase (n-C6:0) (EC 1.1.1.100, 2.3.1.-, 2.3.1.85), encoded by g.3268.peg.5774 or g.3268.peg.4573 or g.3268.peg.4432 or g.3268.peg.4955 or g.3268.peg.4829 or g.3268.peg.2582 or g.3268.peg.405 or g.3268.peg.2824 or g.3268.peg.2754 or g.3268.peg.632 or g.3268.peg.1434 or g.3268.peg.3677 or g.3268.peg.3390 or g.3268.peg.4822 or g.3268.peg.3391 or g.3268.peg.3952 or g.3268.peg.1232 or g.3268.peg.5143 or g.3268.peg.3238 or g.3268.peg.4424 or g.3268.peg.5008 or g.3268.peg.5407 or g.3268.peg.4050 or g.3268.peg.2036 or g.3268.peg.1639 or g.3268.peg.1204 or g.3268.peg.6427 or g.3268.peg.2476 or g.3268.peg.4487 or g.3268.peg.690 or g.3268.peg.3635 or g.3268.peg.4730 or g.3268.peg.3320 or g.3268.peg.6046 or g.3268.peg.6054 or g.3268.peg.5514 or g.3268.peg.5762 or g.3268.peg.6089 or g.3268.peg.180 or g.3268.peg.4436 or g.3268.peg.885 or g.3268.peg.4384 or g.3268.peg.4777 or g.3268.peg.3805 or g.3268.peg.2961 or g.3268.peg.4623 or g.3268.peg.327 or g.3268.peg.1227 or g.3268.peg.2886 or g.3268.peg.6438 or g.3268.peg.1673.
- 6-methyl-heptanoyl-ACP + H+ + Malonyl-[acyl-carrier protein] → 8-methyl-3-oxo-nonanoyl-ACP + acyl carrier protein + CO2 in the cytosol. 6-methyl-heptanoyl-ACPmalonyl-[acyl-carrier-protein] C-acyltransferase (decarboxylating), encoded by (g.3268.peg.322) and (g.3268.peg.824).
- 8-methyl-3-oxo-nonanoyl-ACP + H+ + NADPH ⇌ 8-methyl-3-hydroxy-nonanoyl-ACP + NADP+ in the cytosol. 8-methyl-3-oxo-nonanoyl-ACPNADP+ oxidoreductase, encoded by g.3268.peg.4777 or g.3268.peg.4384 or g.3268.peg.3805 or g.3268.peg.885 or g.3268.peg.4436 or g.3268.peg.2961 or g.3268.peg.180 or g.3268.peg.1227 or g.3268.peg.6438 or g.3268.peg.2886 or g.3268.peg.1673 or g.3268.peg.4623 or g.3268.peg.327 or g.3268.peg.4487 or g.3268.peg.3635 or g.3268.peg.690 or g.3268.peg.2476 or g.3268.peg.6054 or g.3268.peg.6046 or g.3268.peg.5514 or g.3268.peg.6089 or g.3268.peg.5762 or g.3268.peg.3320 or g.3268.peg.4730 or g.3268.peg.3952 or g.3268.peg.3238 or g.3268.peg.1232 or g.3268.peg.5143 or g.3268.peg.3677 or g.3268.peg.4822 or g.3268.peg.3391 or g.3268.peg.3390 or g.3268.peg.2036 or g.3268.peg.6427 or g.3268.peg.1204 or g.3268.peg.1639 or g.3268.peg.4424 or g.3268.peg.5008 or g.3268.peg.5407 or g.3268.peg.4050 or g.3268.peg.4955 or g.3268.peg.4829 or g.3268.peg.5774 or g.3268.peg.4432 or g.3268.peg.4573 or g.3268.peg.2582 or g.3268.peg.2754 or g.3268.peg.1434 or g.3268.peg.632 or g.3268.peg.405 or g.3268.peg.2824.
- H+ + Hexanoyl-ACP (n-C6:0ACP) + Malonyl-[acyl-carrier protein] → 3-Oxooctanoyl-[acyl-carrier protein] + acyl carrier protein + CO2 in the cytosol. 3-oxoacyl-[acyl-carrier-protein] synthase (n-C8:0) (EC 2.3.1.86), encoded by (g.3268.peg.322) and (g.3268.peg.824).
- 3-Oxooctanoyl-[acyl-carrier protein] + H+ + NADPH ⇌ (R)-3-Hydroxyoctanoyl-[acyl-carrier protein] + NADP+ in the cytosol. 3-oxoacyl-[acyl-carrier-protein] reductase (n-C8:0) (EC 1.1.1.100, 2.3.1.-, 2.3.1.85), encoded by g.3268.peg.3677 or g.3268.peg.3391 or g.3268.peg.4822 or g.3268.peg.3390 or g.3268.peg.3952 or g.3268.peg.3238 or g.3268.peg.1232 or g.3268.peg.5143 or g.3268.peg.5008 or g.3268.peg.5407 or g.3268.peg.4424 or g.3268.peg.4050 or g.3268.peg.2036 or g.3268.peg.6427 or g.3268.peg.1204 or g.3268.peg.1639 or g.3268.peg.4955 or g.3268.peg.4829 or g.3268.peg.4432 or g.3268.peg.5774 or g.3268.peg.4573 or g.3268.peg.2582 or g.3268.peg.405 or g.3268.peg.2824 or g.3268.peg.2754 or g.3268.peg.1434 or g.3268.peg.632 or g.3268.peg.180 or g.3268.peg.3805 or g.3268.peg.4384 or g.3268.peg.4777 or g.3268.peg.885 or g.3268.peg.4436 or g.3268.peg.2961 or g.3268.peg.4623 or g.3268.peg.327 or g.3268.peg.1227 or g.3268.peg.1673 or g.3268.peg.6438 or g.3268.peg.2886 or g.3268.peg.2476 or g.3268.peg.4487 or g.3268.peg.3635 or g.3268.peg.690 or g.3268.peg.3320 or g.3268.peg.4730 or g.3268.peg.6054 or g.3268.peg.5514 or g.3268.peg.6046 or g.3268.peg.6089 or g.3268.peg.5762.
- 8-methyl-nonanoyl-ACP + H+ + Malonyl-[acyl-carrier protein] → 10-methyl-3-oxo-undecanoyl-ACP + acyl carrier protein + CO2 in the cytosol. 8-methyl-nonanoyl-ACPmalonyl-[acyl-carrier-protein] C-acyltransferase (decarboxylating), encoded by (g.3268.peg.322) and (g.3268.peg.824).
- 10-methyl-3-oxo-undecanoyl-ACP + H+ + NADPH ⇌ 10-methyl-3-hydroxy-undecanoyl-ACP + NADP+ in the cytosol. 10-methyl-3-oxo-undecanoyl-ACPNADP+ oxidoreductase, encoded by g.3268.peg.4487 or g.3268.peg.690 or g.3268.peg.3635 or g.3268.peg.2476 or g.3268.peg.5514 or g.3268.peg.6054 or g.3268.peg.6046 or g.3268.peg.5762 or g.3268.peg.6089 or g.3268.peg.4730 or g.3268.peg.3320 or g.3268.peg.885 or g.3268.peg.4436 or g.3268.peg.4384 or g.3268.peg.4777 or g.3268.peg.3805 or g.3268.peg.2961 or g.3268.peg.180 or g.3268.peg.1227 or g.3268.peg.2886 or g.3268.peg.6438 or g.3268.peg.1673 or g.3268.peg.4623 or g.3268.peg.327 or g.3268.peg.5774 or g.3268.peg.4432 or g.3268.peg.4573 or g.3268.peg.4955 or g.3268.peg.4829 or g.3268.peg.2582 or g.3268.peg.2754 or g.3268.peg.632 or g.3268.peg.1434 or g.3268.peg.405 or g.3268.peg.2824 or g.3268.peg.3952 or g.3268.peg.5143 or g.3268.peg.1232 or g.3268.peg.3238 or g.3268.peg.3677 or g.3268.peg.3390 or g.3268.peg.3391 or g.3268.peg.4822 or g.3268.peg.2036 or g.3268.peg.1639 or g.3268.peg.1204 or g.3268.peg.6427 or g.3268.peg.4424 or g.3268.peg.5008 or g.3268.peg.5407 or g.3268.peg.4050.
- Acetyl-ACP + H+ + Malonyl-[acyl-carrier protein] → acyl carrier protein + Acetoacetyl-ACP + CO2 in the cytosol. beta-ketoacyl-ACP synthase (EC 2.3.1.-, 2.3.1.179, 2.3.1.180), encoded by (g.3268.peg.322) and (g.3268.peg.824).
- Acetoacetyl-ACP + H+ + NADPH ⇌ (3R)-3-Hydroxyacyl-[acyl-carrier protein] + NADP+ in the cytosol. 3-oxoacyl-[acyl-carrier-protein] reductase (n-C4:0) (EC 1.1.1.100), encoded by g.3268.peg.6089 or g.3268.peg.5762 or g.3268.peg.6054 or g.3268.peg.6046 or g.3268.peg.5514 or g.3268.peg.3320 or g.3268.peg.4730 or g.3268.peg.3635 or g.3268.peg.690 or g.3268.peg.4487 or g.3268.peg.2476 or g.3268.peg.2886 or g.3268.peg.6438 or g.3268.peg.1673 or g.3268.peg.1227 or g.3268.peg.327 or g.3268.peg.4623 or g.3268.peg.2961 or g.3268.peg.4384 or g.3268.peg.3805 or g.3268.peg.4777 or g.3268.peg.4436 or g.3268.peg.885 or g.3268.peg.180 or g.3268.peg.1434 or g.3268.peg.632 or g.3268.peg.2754 or g.3268.peg.2824 or g.3268.peg.405 or g.3268.peg.2582 or g.3268.peg.4829 or g.3268.peg.4955 or g.3268.peg.4432 or g.3268.peg.4573 or g.3268.peg.5774 or g.3268.peg.6427 or g.3268.peg.1639 or g.3268.peg.1204 or g.3268.peg.2036 or g.3268.peg.4050 or g.3268.peg.5008 or g.3268.peg.5407 or g.3268.peg.4424 or g.3268.peg.3238 or g.3268.peg.5143 or g.3268.peg.1232 or g.3268.peg.3952 or g.3268.peg.3391 or g.3268.peg.4822 or g.3268.peg.3390 or g.3268.peg.3677.
- 2 H+ + Malonyl-[acyl-carrier protein] + Myristoyl-ACP (n-C14:0ACP) + NADPH → R-3-hydroxypalmitoyl-[acyl-carrier protein] + acyl carrier protein + CO2 + NADP+ in the cytosol. 3-hydroxy-palmetoyl-ACP synthesis, no gene assigned.
- H+ + NADPH + trans-Dec-2-enoyl-[acyl-carrier protein] → Decanoyl-ACP (n-C10:0ACP) + NADP+ in the cytosol. enoyl-[acyl-carrier-protein] reductase (NADPH) (n-C10:0) (EC 2.3.1.86), encoded by g.3268.peg.6325 or g.3268.peg.2453.
- 10-methyl-trans-undec-2-enoyl-ACP + H+ + NADPH → 10-methyl-undecanoyl-ACP + NADP+ in the cytosol. 10mtundec2eACP[c][e]:nad[c]P+ oxidoreductase (A-specific), encoded by g.3268.peg.2453 or g.3268.peg.6325.
- 10-methyl-trans-undec-2-enoyl-ACP + H+ + NADH → 10-methyl-undecanoyl-ACP + NAD+ in the cytosol. 10-methyl-trans-undec-2-enoyl-ACPNAD+ oxidoreductase (A-specific), encoded by g.3268.peg.6748 or g.3268.peg.4916.
- H+ + NADH + trans-Dodec-2-enoyl-[acyl-carrier protein] → Dodecanoyl-ACP (n-C12:0ACP) + NAD+ in the cytosol. enoyl-[acyl-carrier-protein] reductase (NADH) (n-C12:0) (EC 2.3.1.-), encoded by g.3268.peg.6748 or g.3268.peg.4916.
- H+ + NADPH + trans-Dodec-2-enoyl-[acyl-carrier protein] → Dodecanoyl-ACP (n-C12:0ACP) + NADP+ in the cytosol. enoyl-[acyl-carrier-protein] reductase (NADPH) (n-C12:0) (EC 2.3.1.86), encoded by g.3268.peg.2453 or g.3268.peg.6325.
- H+ + NADH + trans-3-cis-5-dodecenoyl-[acyl-carrier protein] → cis-dodec-5-enoyl-[acyl-carrier protein] (n-C12:1) + NAD+ in the cytosol. enoyl-[acyl-carrier-protein] reductase (NADH) (n-C12:1) (EC 1.3.1.9), no gene assigned.
- 12-methyl-trans-tridec-2-enoyl-ACP + H+ + NADPH → 12-methyl-tridecanoyl-ACP + NADP+ in the cytosol. 12mttritec2eACP[c][e]:nad[c]P+ oxidoreductase (A-specific), encoded by g.3268.peg.6325 or g.3268.peg.2453.
- 12-methyl-trans-tridec-2-enoyl-ACP + H+ + NADH → 12-methyl-tridecanoyl-ACP + NAD+ in the cytosol. 12-methyl-trans-tridec-2-enoyl-ACPNAD+ oxidoreductase (A-specific), encoded by g.3268.peg.6748 or g.3268.peg.4916.
- H+ + NADH + trans-Tetradec-2-enoyl-[acyl-carrier protein] → Myristoyl-ACP (n-C14:0ACP) + NAD+ in the cytosol. enoyl-[acyl-carrier-protein] reductase (NADH) (n-C14:0) (EC 2.3.1.-), encoded by g.3268.peg.4916 or g.3268.peg.6748.
- H+ + NADPH + trans-Tetradec-2-enoyl-[acyl-carrier protein] → Myristoyl-ACP (n-C14:0ACP) + NADP+ in the cytosol. enoyl-[acyl-carrier-protein] reductase (NADPH) (n-C14:0) (EC 2.3.1.86), encoded by g.3268.peg.6325 or g.3268.peg.2453.
- H+ + NADH + trans-3-cis-7-myristoleoyl-[acyl-carrier protein] → NAD+ + cis-tetradec-7-enoyl-[acyl-carrier protein] (n-C14:1) in the cytosol. enoyl-[acyl-carrier-protein] reductase (NADH) (n-C14:1) (EC 1.3.1.9), no gene assigned.
- 14-methyl-trans-pentadec-2-enoyl-ACP + H+ + NADPH → 14-methyl-pentadecanoyl-ACP + NADP+ in the cytosol. 14mtpentdec2eACP[c][e]:nad[c]P+ oxidoreductase (A-specific), encoded by g.3268.peg.6325 or g.3268.peg.2453.
- 14-methyl-trans-pentadec-2-enoyl-ACP + H+ + NADH → 14-methyl-pentadecanoyl-ACP + NAD+ in the cytosol. 14-methyl-trans-pentadec-2-enoyl-ACPNAD+ oxidoreductase (A-specific), encoded by g.3268.peg.4916 or g.3268.peg.6748.
- H+ + NADH + trans-Hexadec-2-enoyl-[acyl-carrier protein] → NAD+ + Palmitoyl-ACP (n-C16:0ACP) in the cytosol. enoyl-[acyl-carrier-protein] reductase (NADH) (n-C16:0) (EC 1.3.1.9), encoded by g.3268.peg.6748 or g.3268.peg.4916.
- H+ + NADPH + trans-Hexadec-2-enoyl-[acyl-carrier protein] → NADP+ + Palmitoyl-ACP (n-C16:0ACP) in the cytosol. enoyl-[acyl-carrier-protein] reductase (NADPH) (n-C16:0) (EC 1.3.1.10), encoded by g.3268.peg.2453 or g.3268.peg.6325.
- H+ + NADH + trans-3-cis-9-palmitoleoyl-[acyl-carrier protein] → cis-hexadec-9-enoyl-[acyl-carrier protein] (n-C16:1) + NAD+ in the cytosol. enoyl-[acyl-carrier-protein] reductase (NADH) (n-C16:1) (EC 1.3.1.9), no gene assigned.
- H+ + NADH + trans-octadec-2-enoyl-[acyl-carrier protein] → NAD+ + Octadecanoyl-ACP (n-C18:0ACP) in the cytosol. enoyl-[acyl-carrier-protein] reductase (NADH) (n-C18:0) (EC 1.3.1.9), encoded by g.3268.peg.4916 or g.3268.peg.6748.
- H+ + NADPH + trans-octadec-2-enoyl-[acyl-carrier protein] → NADP+ + Octadecanoyl-ACP (n-C18:0ACP) in the cytosol. enoyl-[acyl-carrier-protein] reductase (NADPH) (n-C18:0) (EC 1.3.1.10), encoded by g.3268.peg.6325 or g.3268.peg.2453.
- H+ + NADH + trans-3-cis-11-vacceoyl-[acyl-carrier protein] → NAD+ + cis-octadec-11-enoyl-[acyl-carrier protein] (n-C18:1) in the cytosol. enoyl-[acyl-carrier-protein] reductase (NADH) (n-C18:1) (EC 1.3.1.9), no gene assigned.
- But-2-enoyl-[acyl-carrier protein] + H+ + NADH → Butyryl-ACP (n-C4:0ACP) + NAD+ in the cytosol. enoyl-[acyl-carrier-protein] reductase (NADH) (n-C4:0) (EC 2.3.1.-), encoded by g.3268.peg.6748 or g.3268.peg.4916.
- But-2-enoyl-[acyl-carrier protein] + H+ + NADPH → Butyryl-ACP (n-C4:0ACP) + NADP+ in the cytosol. enoyl-[acyl-carrier-protein] reductase (NADPH) (n-C4:0) (EC 2.3.1.86), encoded by g.3268.peg.2453 or g.3268.peg.6325.
- 4-methyl-trans-pent-2-enoyl-ACP + H+ + NADPH → 4-methyl-pentanoyl-ACP + NADP+ in the cytosol. 4mtpent2eACP[c][e]:nad[c]P+ oxidoreductase (A-specific), encoded by g.3268.peg.6325 or g.3268.peg.2453.
- 4-methyl-trans-pent-2-enoyl-ACP + H+ + NADH → 4-methyl-pentanoyl-ACP + NAD+ in the cytosol. 4-methyl-trans-pent-2-enoyl-ACPNAD+ oxidoreductase (A-specific), encoded by g.3268.peg.4916 or g.3268.peg.6748.
- H+ + NADH + trans-Hex-2-enoyl-[acyl-carrier protein] → Hexanoyl-ACP (n-C6:0ACP) + NAD+ in the cytosol. enoyl-[acyl-carrier-protein] reductase (NADH) (n-C6:0) (EC 2.3.1.-), encoded by g.3268.peg.4916 or g.3268.peg.6748.
- H+ + NADPH + trans-Hex-2-enoyl-[acyl-carrier protein] → Hexanoyl-ACP (n-C6:0ACP) + NADP+ in the cytosol. enoyl-[acyl-carrier-protein] reductase (NADPH) (n-C6:0) (EC 2.3.1.86), encoded by g.3268.peg.6325 or g.3268.peg.2453.
- 6-methyl-trans-hept-2-enoyl-ACP + H+ + NADPH → 6-methyl-heptanoyl-ACP + NADP+ in the cytosol. 6mthept2eACP[c][e]:nad[c]P+ oxidoreductase (A-specific), encoded by g.3268.peg.2453 or g.3268.peg.6325.
- 6-methyl-trans-hept-2-enoyl-ACP + H+ + NADH → 6-methyl-heptanoyl-ACP + NAD+ in the cytosol. 6-methyl-trans-hept-2-enoyl-ACPNAD+ oxidoreductase (A-specific), encoded by g.3268.peg.4916 or g.3268.peg.6748.
- H+ + NADH + trans-Oct-2-enoyl-[acyl-carrier protein] → NAD+ + Octanoyl-ACP (n-C8:0ACP) in the cytosol. enoyl-[acyl-carrier-protein] reductase (NADH) (n-C8:0) (EC 2.3.1.-), encoded by g.3268.peg.6748 or g.3268.peg.4916.
- H+ + NADPH + trans-Oct-2-enoyl-[acyl-carrier protein] → NADP+ + Octanoyl-ACP (n-C8:0ACP) in the cytosol. enoyl-[acyl-carrier-protein] reductase (NADPH) (n-C8:0) (EC 2.3.1.86), encoded by g.3268.peg.6325 or g.3268.peg.2453.
- 8-methyl-trans-non-2-enoyl-ACP + H+ + NADPH → 8-methyl-nonanoyl-ACP + NADP+ in the cytosol. 8mtnon2eACP[c][e]:nad[c]P+ oxidoreductase (A-specific), encoded by g.3268.peg.2453 or g.3268.peg.6325.
- 8-methyl-trans-non-2-enoyl-ACP + H+ + NADH → 8-methyl-nonanoyl-ACP + NAD+ in the cytosol. 8-methyl-trans-non-2-enoyl-ACPNAD+ oxidoreductase (A-specific), encoded by g.3268.peg.6748 or g.3268.peg.4916.
- 2-Methylprop-2-enoyl-CoA + H2O → (S)-3-Hydroxyisobutyryl-CoA in the cytosol. 3-hydroxyacyl-CoA dehydratase (3-hydroxyisobutyryl-CoA) (EC 4.2.1.17), encoded by g.3268.peg.2079 or g.3268.peg.6504 or g.3268.peg.4313 or g.3268.peg.3078 or g.3268.peg.5068 or g.3268.peg.3301 or g.3268.peg.6662 or g.3268.peg.4569 or g.3268.peg.3539 or g.3268.peg.2055 or g.3268.peg.3075 or g.3268.peg.4701 or g.3268.peg.6057 or g.3268.peg.4608 or g.3268.peg.3877 or g.3268.peg.3792 or g.3268.peg.6601 or g.3268.peg.6235 or g.3268.peg.3013 or g.3268.peg.2230 or g.3268.peg.4176 or g.3268.peg.4559 or g.3268.peg.3647 or g.3268.peg.2393 or g.3268.peg.6457 or g.3268.peg.3628 or g.3268.peg.440 or g.3268.peg.4547 or g.3268.peg.6719 or g.3268.peg.620 or g.3268.peg.698 or g.3268.peg.3297 or g.3268.peg.6253 or g.3268.peg.5896 or g.3268.peg.4636 or g.3268.peg.1539 or g.3268.peg.2868 or g.3268.peg.4479.
- (R)-3-hydroxybutanoyl-CoA(4-) ⇌ crotonoyl-CoA(4-) + H2O in the cytosol. 3-hydroxyacyl-CoA ((R)-3-hydroxybutanoyl-CoA), encoded by g.3268.peg.3204.
- (S)-3-hydroxybutanoyl-CoA(4-) ⇌ crotonoyl-CoA(4-) + H2O in the cytosol. 3-hydroxyacyl-CoA dehydratase (3-hydroxybutanoyl-CoA) (EC 4.2.1.150, 4.2.1.17, 4.2.1.55), encoded by g.3268.peg.4313 or g.3268.peg.3078 or g.3268.peg.6504 or g.3268.peg.2079 or g.3268.peg.3539 or g.3268.peg.6662 or g.3268.peg.4569 or g.3268.peg.5068 or g.3268.peg.3301 or g.3268.peg.4608 or g.3268.peg.6057 or g.3268.peg.4701 or g.3268.peg.3075 or g.3268.peg.2055 or g.3268.peg.2230 or g.3268.peg.3013 or g.3268.peg.6235 or g.3268.peg.6601 or g.3268.peg.3877 or g.3268.peg.3792 or g.3268.peg.2393 or g.3268.peg.3647 or g.3268.peg.4559 or g.3268.peg.4176 or g.3268.peg.4547 or g.3268.peg.440 or g.3268.peg.3628 or g.3268.peg.6457 or g.3268.peg.698 or g.3268.peg.3297 or g.3268.peg.620 or g.3268.peg.6719 or g.3268.peg.4479 or g.3268.peg.2868 or g.3268.peg.1539 or g.3268.peg.4636 or g.3268.peg.6253 or g.3268.peg.5896.
- 2-methylcrotonoyl-CoA(4-) + H2O ⇌ (2S,3S)-3-hydroxy-2-methylbutanoyl-CoA(4-) in the cytosol. 2-Methylprop-2-enoyl-CoA (2-Methylbut-2-enoyl-CoA), encoded by g.3268.peg.2079 or g.3268.peg.6504 or g.3268.peg.3078 or g.3268.peg.4313 or g.3268.peg.5068 or g.3268.peg.3301 or g.3268.peg.4569 or g.3268.peg.6662 or g.3268.peg.3539 or g.3268.peg.2055 or g.3268.peg.3075 or g.3268.peg.6057 or g.3268.peg.4701 or g.3268.peg.4608 or g.3268.peg.3792 or g.3268.peg.3877 or g.3268.peg.6601 or g.3268.peg.6235 or g.3268.peg.3013 or g.3268.peg.2230 or g.3268.peg.4176 or g.3268.peg.4559 or g.3268.peg.3647 or g.3268.peg.2393 or g.3268.peg.6457 or g.3268.peg.3628 or g.3268.peg.440 or g.3268.peg.4547 or g.3268.peg.6719 or g.3268.peg.620 or g.3268.peg.698 or g.3268.peg.3297 or g.3268.peg.6253 or g.3268.peg.5896 or g.3268.peg.1539 or g.3268.peg.4636 or g.3268.peg.2868 or g.3268.peg.4479.
- (2S,3S)-3-hydroxy-2-methylbutanoyl-CoA(4-) + NAD+ ⇌ 2-methylacetoacetyl-CoA(4-) + H+ + NADH in the cytosol. 3-hydroxyacyl-CoA dehydrogenase (2-Methylacetoacetyl-CoA) (EC 1.1.1.178, 1.1.1.35), encoded by ((g.3268.peg.1479 or g.3268.peg.2393 or g.3268.peg.4957 or g.3268.peg.4559 or g.3268.peg.3352 or g.3268.peg.3539 or g.3268.peg.3792 or g.3268.peg.6253 or g.3268.peg.3835 or g.3268.peg.4636)) or ((g.3268.peg.3352 or g.3268.peg.3539 or g.3268.peg.6253 or g.3268.peg.3792 or g.3268.peg.3835 or g.3268.peg.4636 or g.3268.peg.2393 or g.3268.peg.1479 or g.3268.peg.4957 or g.3268.peg.4559)).
- ATP + CoA + tetradecanoate (n-C14:0) ⇌ AMP + Diphosphate + Tetradecanoyl-CoA (n-C14:0CoA) in the cytosol. fatty-acid--CoA ligase (tetradecanoate), encoded by g.3268.peg.1718 or g.3268.peg.3767 or g.3268.peg.4779 or g.3268.peg.806 or g.3268.peg.3537 or g.3268.peg.1784 or g.3268.peg.4153 or g.3268.peg.3694 or g.3268.peg.4214 or g.3268.peg.347 or g.3268.peg.4586 or g.3268.peg.2921 or g.3268.peg.3528 or g.3268.peg.3891 or g.3268.peg.4198 or g.3268.peg.2916 or g.3268.peg.6688 or g.3268.peg.3912 or g.3268.peg.6302 or g.3268.peg.5575 or g.3268.peg.5374 or g.3268.peg.6584 or g.3268.peg.753 or g.3268.peg.6464 or g.3268.peg.1792 or g.3268.peg.1025 or g.3268.peg.4456 or g.3268.peg.2908.
- ATP + CoA + Hexadecanoate (n-C16:0) ⇌ AMP + Palmitoyl-CoA (n-C16:0CoA) + Diphosphate in the cytosol. fatty-acid--CoA ligase (hexadecanoate) (EC 6.2.1.3), encoded by g.3268.peg.4198 or g.3268.peg.6688 or g.3268.peg.2916 or g.3268.peg.3912 or g.3268.peg.5374 or g.3268.peg.5575 or g.3268.peg.6302 or g.3268.peg.6584 or g.3268.peg.753 or g.3268.peg.6464 or g.3268.peg.1792 or g.3268.peg.1025 or g.3268.peg.4456 or g.3268.peg.2908 or g.3268.peg.1718 or g.3268.peg.3767 or g.3268.peg.4779 or g.3268.peg.806 or g.3268.peg.1784 or g.3268.peg.3537 or g.3268.peg.4153 or g.3268.peg.3694 or g.3268.peg.4214 or g.3268.peg.347 or g.3268.peg.4586 or g.3268.peg.2921 or g.3268.peg.3528 or g.3268.peg.3891.
- ATP + CoA + Hexadecenoate (n-C16:1) ⇌ AMP + Hexadecenoyl-CoA (n-C16:1CoA) + Diphosphate in the cytosol. Fatty-Acid- Coenzyme A Ligase (Hexadecenoate), encoded by g.3268.peg.1718 or g.3268.peg.4779 or g.3268.peg.3767 or g.3268.peg.1784 or g.3268.peg.3537 or g.3268.peg.4153 or g.3268.peg.806 or g.3268.peg.4586 or g.3268.peg.3694 or g.3268.peg.4214 or g.3268.peg.347 or g.3268.peg.3891 or g.3268.peg.2921 or g.3268.peg.3528 or g.3268.peg.3912 or g.3268.peg.6688 or g.3268.peg.2916 or g.3268.peg.4198 or g.3268.peg.5575 or g.3268.peg.6302 or g.3268.peg.5374 or g.3268.peg.6584 or g.3268.peg.1792 or g.3268.peg.1025 or g.3268.peg.4456 or g.3268.peg.753 or g.3268.peg.6464 or g.3268.peg.2908.
- ATP + CoA + octadecanoate (n-C18:0) ⇌ AMP + Diphosphate + Stearoyl-CoA (n-C18:0CoA) in the cytosol. fatty-acid--CoA ligase (octadecanoate) (EC 6.2.1.3), encoded by g.3268.peg.2908 or g.3268.peg.1792 or g.3268.peg.1025 or g.3268.peg.4456 or g.3268.peg.753 or g.3268.peg.6464 or g.3268.peg.5575 or g.3268.peg.5374 or g.3268.peg.6302 or g.3268.peg.6584 or g.3268.peg.3912 or g.3268.peg.6688 or g.3268.peg.4198 or g.3268.peg.2916 or g.3268.peg.3891 or g.3268.peg.2921 or g.3268.peg.3528 or g.3268.peg.4586 or g.3268.peg.3694 or g.3268.peg.4214 or g.3268.peg.347 or g.3268.peg.3537 or g.3268.peg.1784 or g.3268.peg.4153 or g.3268.peg.806 or g.3268.peg.1718 or g.3268.peg.4779 or g.3268.peg.3767.
- ATP + CoA + octadecenoate (n-C18:1) ⇌ AMP + Octadecenoyl-CoA (n-C18:1CoA) + Diphosphate in the cytosol. fatty-acid--CoA ligase (octadecenoate), encoded by g.3268.peg.3912 or g.3268.peg.4198 or g.3268.peg.2916 or g.3268.peg.6688 or g.3268.peg.6302 or g.3268.peg.5575 or g.3268.peg.5374 or g.3268.peg.6584 or g.3268.peg.1792 or g.3268.peg.1025 or g.3268.peg.4456 or g.3268.peg.753 or g.3268.peg.6464 or g.3268.peg.2908 or g.3268.peg.1718 or g.3268.peg.4779 or g.3268.peg.3767 or g.3268.peg.1784 or g.3268.peg.3537 or g.3268.peg.4153 or g.3268.peg.806 or g.3268.peg.4586 or g.3268.peg.3694 or g.3268.peg.347 or g.3268.peg.4214 or g.3268.peg.3891 or g.3268.peg.2921 or g.3268.peg.3528.
- ATP + CoA + Fatty acid (Anteiso-C15:0) ⇌ fa4coa,Anteiso-C15:0 CoA Anteisopentadecanoyl-CoA + AMP + Diphosphate in the cytosol. fatty-acid--CoA ligase (ANTEISO15), encoded by g.3268.peg.4214 or g.3268.peg.347 or g.3268.peg.3694 or g.3268.peg.4586 or g.3268.peg.3528 or g.3268.peg.2921 or g.3268.peg.3891 or g.3268.peg.4779 or g.3268.peg.3767 or g.3268.peg.1718 or g.3268.peg.806 or g.3268.peg.4153 or g.3268.peg.3537 or g.3268.peg.1784 or g.3268.peg.6464 or g.3268.peg.753 or g.3268.peg.4456 or g.3268.peg.1025 or g.3268.peg.1792 or g.3268.peg.2908 or g.3268.peg.6688 or g.3268.peg.4198 or g.3268.peg.2916 or g.3268.peg.3912 or g.3268.peg.6584 or g.3268.peg.5575 or g.3268.peg.5374 or g.3268.peg.6302.
- ATP + CoA + Fatty acid (Anteiso-C17:0) ⇌ fa12coa,Anteiso-C17:0 CoA Anteisoheptadecanoyl-CoA + AMP + Diphosphate in the cytosol. fatty-acid--CoA ligase (ANTEISO17), encoded by g.3268.peg.1025 or g.3268.peg.4456 or g.3268.peg.1792 or g.3268.peg.6464 or g.3268.peg.753 or g.3268.peg.2908 or g.3268.peg.3912 or g.3268.peg.4198 or g.3268.peg.6688 or g.3268.peg.2916 or g.3268.peg.6584 or g.3268.peg.5575 or g.3268.peg.5374 or g.3268.peg.6302 or g.3268.peg.4586 or g.3268.peg.347 or g.3268.peg.4214 or g.3268.peg.3694 or g.3268.peg.3891 or g.3268.peg.3528 or g.3268.peg.2921 or g.3268.peg.3767 or g.3268.peg.4779 or g.3268.peg.1718 or g.3268.peg.4153 or g.3268.peg.1784 or g.3268.peg.3537 or g.3268.peg.806.
- ATP + CoA + Fatty acid (Iso-C14:0) ⇌ AMP + fa1coa,Iso-C14:0 CoA Isotetradecanoyl-CoA + Diphosphate in the cytosol. fatty-acid--CoA ligase (ISO14), encoded by g.3268.peg.4456 or g.3268.peg.1025 or g.3268.peg.1792 or g.3268.peg.6464 or g.3268.peg.753 or g.3268.peg.2908 or g.3268.peg.3912 or g.3268.peg.4198 or g.3268.peg.2916 or g.3268.peg.6688 or g.3268.peg.6584 or g.3268.peg.5575 or g.3268.peg.6302 or g.3268.peg.5374 or g.3268.peg.4586 or g.3268.peg.347 or g.3268.peg.4214 or g.3268.peg.3694 or g.3268.peg.3891 or g.3268.peg.3528 or g.3268.peg.2921 or g.3268.peg.4779 or g.3268.peg.3767 or g.3268.peg.1718 or g.3268.peg.4153 or g.3268.peg.3537 or g.3268.peg.1784 or g.3268.peg.806.
- ATP + CoA + Fatty acid (Iso-C15:0) ⇌ AMP + fa3coa,Iso-C15:0 CoA Isopentadecanoyl-CoA + Diphosphate in the cytosol. fatty-acid--CoA ligase (ISO15), encoded by g.3268.peg.4779 or g.3268.peg.3767 or g.3268.peg.1718 or g.3268.peg.806 or g.3268.peg.4153 or g.3268.peg.1784 or g.3268.peg.3537 or g.3268.peg.347 or g.3268.peg.4214 or g.3268.peg.3694 or g.3268.peg.4586 or g.3268.peg.3528 or g.3268.peg.2921 or g.3268.peg.3891 or g.3268.peg.4198 or g.3268.peg.6688 or g.3268.peg.2916 or g.3268.peg.3912 or g.3268.peg.6584 or g.3268.peg.6302 or g.3268.peg.5575 or g.3268.peg.5374 or g.3268.peg.6464 or g.3268.peg.753 or g.3268.peg.1025 or g.3268.peg.4456 or g.3268.peg.1792 or g.3268.peg.2908.
- ATP + CoA + Fatty acid (iso-C16:0) ⇌ AMP + fa6coa,Iso-C16:0 CoA Isohexadecanoyl-CoA + Diphosphate in the cytosol. fatty-acid--CoA ligase (ISO16), encoded by g.3268.peg.3694 or g.3268.peg.347 or g.3268.peg.4214 or g.3268.peg.4586 or g.3268.peg.2921 or g.3268.peg.3528 or g.3268.peg.3891 or g.3268.peg.1718 or g.3268.peg.4779 or g.3268.peg.3767 or g.3268.peg.806 or g.3268.peg.3537 or g.3268.peg.1784 or g.3268.peg.4153 or g.3268.peg.753 or g.3268.peg.6464 or g.3268.peg.1792 or g.3268.peg.1025 or g.3268.peg.4456 or g.3268.peg.2908 or g.3268.peg.4198 or g.3268.peg.6688 or g.3268.peg.2916 or g.3268.peg.3912 or g.3268.peg.5575 or g.3268.peg.5374 or g.3268.peg.6302 or g.3268.peg.6584.
- ATP + CoA + Fatty acid (Iso-C17:0) ⇌ AMP + fa11coa, Iso-C17:0 CoA Isoheptadecanoyl-CoA + Diphosphate in the cytosol. fatty-acid--CoA ligase (ISO17), encoded by g.3268.peg.753 or g.3268.peg.6464 or g.3268.peg.1792 or g.3268.peg.4456 or g.3268.peg.1025 or g.3268.peg.2908 or g.3268.peg.6688 or g.3268.peg.4198 or g.3268.peg.2916 or g.3268.peg.3912 or g.3268.peg.5575 or g.3268.peg.6302 or g.3268.peg.5374 or g.3268.peg.6584 or g.3268.peg.3694 or g.3268.peg.347 or g.3268.peg.4214 or g.3268.peg.4586 or g.3268.peg.2921 or g.3268.peg.3528 or g.3268.peg.3891 or g.3268.peg.1718 or g.3268.peg.4779 or g.3268.peg.3767 or g.3268.peg.806 or g.3268.peg.3537 or g.3268.peg.1784 or g.3268.peg.4153.
- Acetoacetyl-CoA + H+ + NADH ⇌ (S)-3-hydroxybutanoyl-CoA(4-) + NAD+ in the cytosol. 3-hydroxyacyl-CoA dehydrogenase (acetoacetyl-CoA) (EC 1.1.1.35), encoded by ((g.3268.peg.3352 or g.3268.peg.3539 or g.3268.peg.3835 or g.3268.peg.4636 or g.3268.peg.6253 or g.3268.peg.3792 or g.3268.peg.1479 or g.3268.peg.2393 or g.3268.peg.4559 or g.3268.peg.4957)) or ((g.3268.peg.4957 or g.3268.peg.4559 or g.3268.peg.2393 or g.3268.peg.1479 or g.3268.peg.6253 or g.3268.peg.3792 or g.3268.peg.4636 or g.3268.peg.3835 or g.3268.peg.3352 or g.3268.peg.3539)).
- 3-Oxohexanoyl-CoA + H+ + NADH ⇌ (S)-3-Hydroxyhexanoyl-CoA + NAD+ in the cytosol. 3-hydroxyacyl-CoA dehydrogenase (3-oxohexanoyl-CoA) (EC 1.1.1.211, 1.1.1.35), encoded by ((g.3268.peg.2393 or g.3268.peg.1479 or g.3268.peg.4559 or g.3268.peg.4957 or g.3268.peg.3352 or g.3268.peg.3539 or g.3268.peg.4636 or g.3268.peg.3835 or g.3268.peg.3792 or g.3268.peg.6253)) or ((g.3268.peg.3352 or g.3268.peg.3539 or g.3268.peg.3792 or g.3268.peg.6253 or g.3268.peg.3835 or g.3268.peg.4636 or g.3268.peg.1479 or g.3268.peg.2393 or g.3268.peg.4957 or g.3268.peg.4559)).
- 3-Oxooctanoyl-CoA + H+ + NADH ⇌ (S)-3-Hydroxyoctanoyl-CoA + NAD+ in the cytosol. 3-hydroxyacyl-CoA dehydrogenase (3-oxooctanoyl-CoA) (EC 1.1.1.211, 1.1.1.35), encoded by ((g.3268.peg.4957 or g.3268.peg.4559 or g.3268.peg.2393 or g.3268.peg.1479 or g.3268.peg.3792 or g.3268.peg.6253 or g.3268.peg.4636 or g.3268.peg.3835 or g.3268.peg.3539 or g.3268.peg.3352)) or ((g.3268.peg.1479 or g.3268.peg.2393 or g.3268.peg.4957 or g.3268.peg.4559 or g.3268.peg.3352 or g.3268.peg.3539 or g.3268.peg.6253 or g.3268.peg.3792 or g.3268.peg.4636 or g.3268.peg.3835)).
- (S)-3-Hydroxyoctanoyl-CoA ⇌ H2O + trans-Oct-2-enoyl-CoA in the cytosol. 3-hydroxyacyl-CoA dehydratase (3-hydroxyoctanoyl-CoA) (EC 4.2.1.17, 4.2.1.74), encoded by g.3268.peg.3647 or g.3268.peg.2393 or g.3268.peg.4176 or g.3268.peg.4559 or g.3268.peg.3628 or g.3268.peg.440 or g.3268.peg.4547 or g.3268.peg.6457 or g.3268.peg.6719 or g.3268.peg.620 or g.3268.peg.3297 or g.3268.peg.698 or g.3268.peg.2868 or g.3268.peg.4479 or g.3268.peg.6253 or g.3268.peg.5896 or g.3268.peg.1539 or g.3268.peg.4636 or g.3268.peg.4313 or g.3268.peg.3078 or g.3268.peg.2079 or g.3268.peg.6504 or g.3268.peg.4569 or g.3268.peg.6662 or g.3268.peg.3539 or g.3268.peg.3301 or g.3268.peg.5068 or g.3268.peg.4701 or g.3268.peg.6057 or g.3268.peg.4608 or g.3268.peg.2055 or g.3268.peg.3075 or g.3268.peg.3013 or g.3268.peg.2230 or g.3268.peg.3792 or g.3268.peg.3877 or g.3268.peg.6601 or g.3268.peg.6235.
- H+ + NADH + trans-Oct-2-enoyl-CoA → NAD+ + Octanoyl-CoA (n-C8:0CoA) in the cytosol. acyl-CoA dehydrogenase (octanoyl-CoA), reversed, encoded by g.3268.peg.2608.
- 3-Oxodecanoyl-CoA + H+ + NADH ⇌ (S)-3-Hydroxydecanoyl-CoA + NAD+ in the cytosol. 3-hydroxyacyl-CoA dehydrogenase (3-oxodecanoyl-CoA) (EC 1.1.1.211, 1.1.1.35), encoded by ((g.3268.peg.1479 or g.3268.peg.2393 or g.3268.peg.4957 or g.3268.peg.4559 or g.3268.peg.3352 or g.3268.peg.3539 or g.3268.peg.6253 or g.3268.peg.3792 or g.3268.peg.4636 or g.3268.peg.3835)) or ((g.3268.peg.2393 or g.3268.peg.1479 or g.3268.peg.4957 or g.3268.peg.4559 or g.3268.peg.3352 or g.3268.peg.3539 or g.3268.peg.3792 or g.3268.peg.6253 or g.3268.peg.3835 or g.3268.peg.4636)).
- (S)-3-Hydroxydecanoyl-CoA ⇌ trans-Dec-2-enoyl-CoA + H2O in the cytosol. 3-hydroxyacyl-CoA dehydratase (3-hydroxydecanoyl-CoA) (EC 4.2.1.17, 4.2.1.74), encoded by g.3268.peg.4559 or g.3268.peg.4176 or g.3268.peg.2393 or g.3268.peg.3647 or g.3268.peg.6457 or g.3268.peg.4547 or g.3268.peg.440 or g.3268.peg.3628 or g.3268.peg.3297 or g.3268.peg.698 or g.3268.peg.6719 or g.3268.peg.620 or g.3268.peg.4636 or g.3268.peg.1539 or g.3268.peg.6253 or g.3268.peg.5896 or g.3268.peg.4479 or g.3268.peg.2868 or g.3268.peg.6504 or g.3268.peg.2079 or g.3268.peg.4313 or g.3268.peg.3078 or g.3268.peg.3301 or g.3268.peg.5068 or g.3268.peg.3539 or g.3268.peg.6662 or g.3268.peg.4569 or g.3268.peg.3075 or g.3268.peg.2055 or g.3268.peg.4608 or g.3268.peg.6057 or g.3268.peg.4701 or g.3268.peg.6235 or g.3268.peg.6601 or g.3268.peg.3877 or g.3268.peg.3792 or g.3268.peg.2230 or g.3268.peg.3013.
- trans-Dec-2-enoyl-CoA + H+ + NADH → Decanoyl-CoA (n-C10:0CoA) + NAD+ in the cytosol. acyl-CoA dehydrogenase (decanoyl-CoA), reversed, encoded by g.3268.peg.2608.
- 3-Oxododecanoyl-CoA + H+ + NADH ⇌ (S)-3-Hydroxydodecanoyl-CoA + NAD+ in the cytosol. 3-hydroxyacyl-CoA dehydrogenase (3-oxododecanoyl-CoA) (EC 1.1.1.211, 1.1.1.35), encoded by ((g.3268.peg.3539 or g.3268.peg.3352 or g.3268.peg.3792 or g.3268.peg.6253 or g.3268.peg.4636 or g.3268.peg.3835 or g.3268.peg.1479 or g.3268.peg.2393 or g.3268.peg.4957 or g.3268.peg.4559)) or ((g.3268.peg.2393 or g.3268.peg.1479 or g.3268.peg.4957 or g.3268.peg.4559 or g.3268.peg.3352 or g.3268.peg.3539 or g.3268.peg.6253 or g.3268.peg.3792 or g.3268.peg.4636 or g.3268.peg.3835)).
- (S)-3-Hydroxydodecanoyl-CoA ⇌ trans-Dodec-2-enoyl-CoA + H2O in the cytosol. 3-hydroxyacyl-CoA dehydratase (3-hydroxydodecanoyl-CoA) (EC 4.2.1.17, 4.2.1.74), encoded by g.3268.peg.4701 or g.3268.peg.6057 or g.3268.peg.4608 or g.3268.peg.2055 or g.3268.peg.3075 or g.3268.peg.2230 or g.3268.peg.3013 or g.3268.peg.6601 or g.3268.peg.6235 or g.3268.peg.3877 or g.3268.peg.3792 or g.3268.peg.3078 or g.3268.peg.4313 or g.3268.peg.6504 or g.3268.peg.2079 or g.3268.peg.3539 or g.3268.peg.6662 or g.3268.peg.4569 or g.3268.peg.5068 or g.3268.peg.3301 or g.3268.peg.698 or g.3268.peg.3297 or g.3268.peg.620 or g.3268.peg.6719 or g.3268.peg.4479 or g.3268.peg.2868 or g.3268.peg.4636 or g.3268.peg.1539 or g.3268.peg.5896 or g.3268.peg.6253 or g.3268.peg.2393 or g.3268.peg.3647 or g.3268.peg.4176 or g.3268.peg.4559 or g.3268.peg.440 or g.3268.peg.4547 or g.3268.peg.3628 or g.3268.peg.6457.
- trans-Dodec-2-enoyl-CoA + H+ + NADH → Dodecanoyl-CoA (n-C12:0CoA) + NAD+ in the cytosol. acyl-CoA dehydrogenase (dodecanoyl-CoA), reversed, encoded by g.3268.peg.2608.
- 3-Oxotetradecanoyl-CoA + H+ + NADH ⇌ (S)-3-Hydroxytetradecanoyl-CoA + NAD+ in the cytosol. 3-hydroxyacyl-CoA dehydrogenase (3-oxotetradecanoyl-CoA) (EC 1.1.1.211, 1.1.1.35), encoded by ((g.3268.peg.4559 or g.3268.peg.4957 or g.3268.peg.1479 or g.3268.peg.2393 or g.3268.peg.4636 or g.3268.peg.3835 or g.3268.peg.3792 or g.3268.peg.6253 or g.3268.peg.3352 or g.3268.peg.3539)) or ((g.3268.peg.2393 or g.3268.peg.1479 or g.3268.peg.4957 or g.3268.peg.4559 or g.3268.peg.3352 or g.3268.peg.3539 or g.3268.peg.3792 or g.3268.peg.6253 or g.3268.peg.4636 or g.3268.peg.3835)).
- (S)-3-Hydroxytetradecanoyl-CoA ⇌ H2O + trans-Tetradec-2-enoyl-CoA in the cytosol. 3-hydroxyacyl-CoA dehydratase (3-hydroxytetradecanoyl-CoA) (EC 4.2.1.17, 4.2.1.74), encoded by g.3268.peg.6719 or g.3268.peg.620 or g.3268.peg.698 or g.3268.peg.3297 or g.3268.peg.2868 or g.3268.peg.4479 or g.3268.peg.6253 or g.3268.peg.5896 or g.3268.peg.4636 or g.3268.peg.1539 or g.3268.peg.3647 or g.3268.peg.2393 or g.3268.peg.4559 or g.3268.peg.4176 or g.3268.peg.3628 or g.3268.peg.4547 or g.3268.peg.440 or g.3268.peg.6457 or g.3268.peg.4608 or g.3268.peg.6057 or g.3268.peg.4701 or g.3268.peg.3075 or g.3268.peg.2055 or g.3268.peg.3013 or g.3268.peg.2230 or g.3268.peg.3877 or g.3268.peg.3792 or g.3268.peg.6235 or g.3268.peg.6601 or g.3268.peg.4313 or g.3268.peg.3078 or g.3268.peg.2079 or g.3268.peg.6504 or g.3268.peg.4569 or g.3268.peg.6662 or g.3268.peg.3539 or g.3268.peg.3301 or g.3268.peg.5068.
- H+ + NADH + trans-Tetradec-2-enoyl-CoA → NAD+ + Tetradecanoyl-CoA (n-C14:0CoA) in the cytosol. acyl-CoA dehydrogenase (tetradecanoyl-CoA), reversed, encoded by g.3268.peg.2608.
- 3-oxopalmitoyl-CoA(4-) + H+ + NADH ⇌ (S)-3-Hydroxyhexadecanoyl-CoA + NAD+ in the cytosol. 3-hydroxyacyl-CoA dehydrogenase (3-oxohexadecanoyl-CoA) (EC 1.1.1.211, 1.1.1.35), encoded by ((g.3268.peg.3539 or g.3268.peg.3352 or g.3268.peg.3835 or g.3268.peg.4636 or g.3268.peg.3792 or g.3268.peg.6253 or g.3268.peg.2393 or g.3268.peg.1479 or g.3268.peg.4559 or g.3268.peg.4957)) or ((g.3268.peg.6253 or g.3268.peg.3792 or g.3268.peg.4636 or g.3268.peg.3835 or g.3268.peg.3539 or g.3268.peg.3352 or g.3268.peg.4957 or g.3268.peg.4559 or g.3268.peg.2393 or g.3268.peg.1479)).
- (S)-3-Hydroxyhexadecanoyl-CoA ⇌ H2O + trans-Hexadec-2-enoyl-CoA in the cytosol. 3-hydroxyacyl-CoA dehydratase (3-hydroxyhexadecanoyl-CoA) (EC 4.2.1.17, 4.2.1.74), encoded by g.3268.peg.1539 or g.3268.peg.4636 or g.3268.peg.5896 or g.3268.peg.6253 or g.3268.peg.4479 or g.3268.peg.2868 or g.3268.peg.698 or g.3268.peg.3297 or g.3268.peg.620 or g.3268.peg.6719 or g.3268.peg.6457 or g.3268.peg.4547 or g.3268.peg.440 or g.3268.peg.3628 or g.3268.peg.4559 or g.3268.peg.4176 or g.3268.peg.2393 or g.3268.peg.3647 or g.3268.peg.6235 or g.3268.peg.6601 or g.3268.peg.3877 or g.3268.peg.3792 or g.3268.peg.2230 or g.3268.peg.3013 or g.3268.peg.3075 or g.3268.peg.2055 or g.3268.peg.4608 or g.3268.peg.4701 or g.3268.peg.6057 or g.3268.peg.5068 or g.3268.peg.3301 or g.3268.peg.3539 or g.3268.peg.6662 or g.3268.peg.4569 or g.3268.peg.6504 or g.3268.peg.2079 or g.3268.peg.3078 or g.3268.peg.4313.
- H+ + trans-Hexadec-2-enoyl-CoA + NADH → NAD+ + Palmitoyl-CoA (n-C16:0CoA) in the cytosol. acyl-CoA dehydrogenase (hexadecanoyl-CoA), irreversible, encoded by g.3268.peg.2608.
- (3S)-3-Hydroxyadipyl-CoA + NAD+ → H+ + NADH + 3-Oxoadipyl-CoA in the cytosol. 3-hydroxyadipyl-CoA dehydrogenase (NADH) (EC 1.1.1.157, 1.1.1.35), encoded by ((g.3268.peg.3539 or g.3268.peg.3352 or g.3268.peg.4636 or g.3268.peg.3835 or g.3268.peg.3792 or g.3268.peg.6253 or g.3268.peg.2393 or g.3268.peg.1479 or g.3268.peg.4559 or g.3268.peg.4957)) or ((g.3268.peg.3539 or g.3268.peg.3352 or g.3268.peg.3792 or g.3268.peg.6253 or g.3268.peg.3835 or g.3268.peg.4636 or g.3268.peg.1479 or g.3268.peg.2393 or g.3268.peg.4957 or g.3268.peg.4559)).

Subsystem: Fatty acid synthesis